Purine metabolism in Lactiplantibacillus plantarum
Subsystem of Lactobacillus plantarum strain RI-507 (Tjmoutinho/Lactobacillus), a genome-scale metabolic model of Lactiplantibacillus plantarum. It holds 46 reactions and 43 genes.
The model file names no subsystems; reactions are grouped by the subsystem or pathway that their identifiers have in BiGG, VMH, KEGG or MetaCyc, so a group may be only a fragment of its pathway.

1. ATP phosphohydrolase (protein-secreting), EC 3.6.1.15, 3.6.1.3, 3.6.1.5
   H2O + ATP => ADP + Phosphate + H+  (cytosol)
   Genes: 1590_._372_._peg_._2662 or 1590_._372_._peg_._687

2. ATP:adenylylsulfate 3'-phosphotransferase, EC 2.7.1.25
   ATP + APS <=> ADP + 3-phosphoadenylylsulfate + H+  (cytosol)
   Genes: 1590_._372_._peg_._1049

3. guanosine-3',5'-bis(diphosphate) 3'-diphosphohydrolase, EC 3.1.7.2
   H2O + Guanosine 3',5'-bis(diphosphate) => PPi + GDP  (cytosol)
   Genes: 1590_._372_._peg_._1529

4. ATP:AMP phosphotransferase, EC 2.7.4.3
   ATP + AMP + H+ <=> 2 ADP  (cytosol)
   Genes: 1590_._372_._peg_._2013

5. 2'-Deoxyguanosine 5'-triphosphate:oxydized-thioredoxin 2'-oxidoreductase, EC 1.17.4.2
   GTP + trdrd => H2O + dGTP + trdox  (cytosol)
   Genes: 1590_._372_._peg_._1912 or 1590_._372_._peg_._220

6. ATP:dGDP phosphotransferase, EC 2.7.4.6
   ATP + dGDP <=> ADP + dGTP  (cytosol)
   Genes: 1590_._372_._peg_._1370

7. ATP:deoxyguanosine 5'-phosphotransferase, EC 2.7.1.113
   ATP + Deoxyguanosine <=> ADP + H+ + dGMP  (cytosol)
   Genes: ((1590_._372_._peg_._1978 or 1590_._372_._peg_._3451) and (1590_._372_._peg_._1978 or 1590_._372_._peg_._3451)) or (1590_._372_._peg_._1978 or 1590_._372_._peg_._3451)

8. ATP:(d)GMP phosphotransferase, EC 2.7.4.12, 2.7.4.8
   ATP + H+ + dGMP <=> ADP + dGDP  (cytosol)
   Genes: 1590_._372_._peg_._3195 or 1590_._372_._peg_._3195

9. Adenosine ribohydrolase, EC 3.2.2.1, 3.2.2.7, 3.2.2.8
   H2O + Adenosine <=> D-Ribose + Adenine  (cytosol)
   Genes: 1590_._372_._peg_._2837

10. Xanthosine ribohydrolase, EC 3.2.2.1, 3.2.2.8
   H2O + Xanthosine <=> D-Ribose + XAN  (cytosol)
   Genes: 1590_._372_._peg_._2837

11. Inosine ribohydrolase, EC 3.2.2.1, 3.2.2.2, 3.2.2.8
   H2O + Inosine <=> D-Ribose + HYXN  (cytosol)
   Genes: 1590_._372_._peg_._2837

12. Guanosine ribohydrolase, EC 3.2.2.1, 3.2.2.8
   H2O + Guanosine <=> D-Ribose + Guanine  (cytosol)
   Genes: 1590_._372_._peg_._2837

13. GMP:diphosphate 5-phospho-alpha-D-ribosyltransferase, EC 2.4.2.22, 2.4.2.7, 2.4.2.8
   PRPP + Guanine => PPi + H+ + GMP  (cytosol)
   Genes: 1590_._372_._peg_._3528

14. inosine-5'-phosphate:NADP+ oxidoreductase (aminating), EC 1.6.6.8, 1.7.1.7
   NADPH + 2 H+ + GMP => NADP + NH3 + IMP  (cytosol)
   Genes: 1590_._372_._peg_._2852

15. IMP:L-aspartate ligase (GDP-forming), EC 6.3.4.4
   GTP + L-Aspartate + IMP => Phosphate + GDP + 2 H+ + Adenylosuccinate  (cytosol)
   Genes: 1590_._372_._peg_._2851

16. N6-(1,2-dicarboxyethyl)AMP AMP-lyase (fumarate-forming), EC 4.3.2.2
   Adenylosuccinate <=> AMP + Fumarate  (cytosol)
   Genes: 1590_._372_._peg_._2850 or 1590_._372_._peg_._2850

17. 1-(5'-Phosphoribosyl)-5-amino-4-(N-succinocarboxamide)-imidazole AMP-lyase, EC 4.3.2.2
   SAICAR <=> H+ + Fumarate + AICAR  (cytosol)
   Genes: 1590_._372_._peg_._2850 or 1590_._372_._peg_._2850

18. 10-Formyltetrahydrofolate:5'-phosphoribosyl-5-amino-4-imidazolecarboxamide formyltransferase, EC 2.1.2.3
   10-Formyltetrahydrofolate + AICAR <=> Tetrahydrofolate + FAICAR  (cytosol)
   Genes: 1590_._372_._peg_._2171 and 1590_._372_._peg_._2171

19. 10-Formyltetrahydrofolate:5'-phosphoribosylglycinamide formyltransferase, EC 2.1.2.2
   10-Formyltetrahydrofolate + GAR <=> H+ + Tetrahydrofolate + N-Formyl-GAR  (cytosol)
   Genes: 1590_._372_._peg_._2170 or 1590_._372_._peg_._2170

20. 5'-Phosphoribosylformylglycinamide:L-glutamine amido-ligase (ADP-forming), EC 6.3.5.3
   H2O + ATP + L-Glutamine + N-Formyl-GAR => ADP + Phosphate + L-Glutamate + H+ + 5'-Phosphoribosylformylglycinamidine  (cytosol)
   Genes: 1590_._372_._peg_._2165 and 1590_._372_._peg_._2166 and 1590_._372_._peg_._2167

21. 2-(Formamido)-N1-(5-phosphoribosyl)acetamidine cyclo-ligase (ADP-forming), EC 6.3.3.1
   ATP + 5'-Phosphoribosylformylglycinamidine <=> ADP + Phosphate + H+ + AIR  (cytosol)
   Genes: 1590_._372_._peg_._2169 or 1590_._372_._peg_._2169

22. IMP 1,2-hydrolase (decyclizing), EC 2.1.2.3, 3.5.4.10
   H2O + IMP <=> FAICAR  (cytosol)
   Genes: 1590_._372_._peg_._2171 and 1590_._372_._peg_._2171

23. IMP:NAD+ oxidoreductase, EC 1.1.1.205
   H2O + NAD + IMP <=> NADH + H+ + XMP  (cytosol)
   Genes: 1590_._372_._peg_._1663

24. ATP:GMP phosphotransferase, EC 2.7.4.8
   ATP + H+ + GMP <=> ADP + GDP  (cytosol)
   Genes: 1590_._372_._peg_._3195 or 1590_._372_._peg_._3195

25. IMP:diphosphate phospho-D-ribosyltransferase, EC 2.4.2.8
   PRPP + HYXN => PPi + H+ + IMP  (cytosol)
   Genes: 1590_._372_._peg_._3528

26. XMP:pyrophosphate phosphoribosyltransferase, EC 2.4.2.22, 2.4.2.8
   PRPP + XAN => PPi + H+ + XMP  (cytosol)
   Genes: 1590_._372_._peg_._3528 or 1590_._372_._peg_._3082

27. Adenine aminohydrolase, EC 3.5.4.2
   H2O + H+ + Adenine => NH3 + HYXN  (cytosol)
   Genes: 1590_._372_._peg_._2110

28. AMP:diphosphate phospho-D-ribosyltransferase, EC 2.4.2.7, 2.4.2.8
   PRPP + Adenine => PPi + AMP + H+  (cytosol)
   Genes: 1590_._372_._peg_._2751 or 1590_._372_._peg_._887

29. 5-phosphoribosylamine:diphosphate phospho-alpha-D-ribosyltransferase (glutamate-amidating), EC 2.4.2.14
   H2O + L-Glutamine + PRPP => PPi + L-Glutamate + H+ + 5-Phosphoribosylamine  (cytosol)
   Genes: 1590_._372_._peg_._2168 or 1590_._372_._peg_._3159

30. 5-Phospho-D-ribosylamine:glycine ligase (ADP-forming), EC 6.3.4.13
   ATP + Glycine + 5-Phosphoribosylamine => ADP + Phosphate + H+ + GAR  (cytosol)
   Genes: 1590_._372_._peg_._2172

31. ATP:GDP phosphotransferase, EC 2.7.4.6
   ATP + GDP <=> ADP + GTP  (cytosol)
   Genes: 1590_._372_._peg_._1370

32. 1-(5-Phosphoribosyl)-5-amino-4-carboxyimidazole:L-aspartate ligase (ADP-forming), EC 6.3.2.6
   ATP + L-Aspartate + 5'-Phosphoribosyl-4-carboxy-5-aminoimidazole => ADP + Phosphate + H+ + SAICAR  (cytosol)
   Genes: 1590_._372_._peg_._2164 or 1590_._372_._peg_._2169

33. ATP:IDP phosphotransferase, EC 2.7.4.6
   ATP + IDP <=> ADP + ITP  (cytosol)
   Genes: 1590_._372_._peg_._1370

34. ADPribose ribophosphohydrolase, EC 3.6.1.-, 3.6.1.13, 3.6.1.21
   H2O + ADPribose => AMP + 2 H+ + ribose-5-phosphate  (cytosol)
   Genes: 1590_._372_._peg_._3037

35. ATP:deoxyadenosine 5'-phosphotransferase, EC 2.7.1.76
   ATP + Deoxyadenosine <=> ADP + H+ + dAMP  (cytosol)
   Genes: (1590_._372_._peg_._1978 or 1590_._372_._peg_._3451) and (1590_._372_._peg_._1978 or 1590_._372_._peg_._3451)

36. ATP:dAMP phosphotransferase, EC 2.7.4.11, 2.7.4.3
   ATP + H+ + dAMP <=> ADP + dADP  (cytosol)
   Genes: 1590_._372_._peg_._2013

37. ATP:dADP phosphotransferase, EC 2.7.4.6
   ATP + dADP <=> ADP + dATP  (cytosol)
   Genes: 1590_._372_._peg_._1370

38. 2'-Deoxyadenosine 5'-diphosphate:oxidized-thioredoxin 2'-oxidoreductase, EC 1.17.4.1
   ADP + trdrd => H2O + dADP + trdox  (cytosol)
   Genes: (1590_._372_._peg_._1906 or 1590_._372_._peg_._661) and (1590_._372_._peg_._1908 or 1590_._372_._peg_._662) and (1590_._372_._peg_._1909 or 1590_._372_._peg_._2208)

39. ATP:GTP 3'-diphosphotransferase, EC 2.7.6.5
   ATP + GTP <=> AMP + 2 H+ + Guanosine 5'-triphosphate,3'-diphosphate  (cytosol)
   Genes: 1590_._372_._peg_._1529 or (1590_._372_._peg_._1326 or 1590_._372_._peg_._177)

40. 2',3'-Cyclic AMP 3'-nucleotidohydrolase, EC 3.1.4.16
   H2O + 2',3'-Cyclic AMP => H+ + 3'-AMP  (cytosol)
   Genes: 1590_._372_._peg_._1936

41. 2',3'-Cyclic GMP 3'-nucleotidohydrolase, EC 3.1.4.16
   H2O + 2',3'-Cyclic GMP => H+ + Gp  (cytosol)
   Genes: 1590_._372_._peg_._1936

42. ATP:adenosine 5'-phosphotransferase, EC 2.7.1.20, 2.7.1.74
   ATP + Adenosine <=> ADP + AMP + H+  (cytosol)
   Genes: 1590_._372_._peg_._2976

43. 2'-Deoxyguanosine 5'-diphosphate:oxidized-thioredoxin 2'-oxidoreductase, EC 1.17.4.1
   GDP + trdrd => H2O + dGDP + trdox  (cytosol)
   Genes: (1590_._372_._peg_._1906 or 1590_._372_._peg_._661) and (1590_._372_._peg_._1908 or 1590_._372_._peg_._662) and (1590_._372_._peg_._1909 or 1590_._372_._peg_._2208)

44. 5-Hydroxyisourate amidohydrolase, EC 3.5.2.17
   H2O + 5-Hydroxyisourate => H+ + 5-Hydroxy-2-oxo-4-ureido-2,5-dihydro-1H-imidazole-5-carboxylate  (cytosol)
   Genes: 1590_._372_._peg_._2184

45. rxn04457
   5-Hydroxy-2-oxo-4-ureido-2,5-dihydro-1H-imidazole-5-carboxylate => CO2 + (R)-Allantoin  (cytosol)

46. 2'-Deoxyadenosine 5'-triphosphate:oxydized-thioredoxin 2'-oxidoreductase, EC 1.17.4.2
   ATP + trdrd => H2O + dATP + trdox  (cytosol)
   Genes: 1590_._372_._peg_._1912 or 1590_._372_._peg_._220